Nitrogen cycle - Micropruina glycogenica
KEGG pathway mgg01310
Organism: Micropruina glycogenica (Prokaryotes > Bacteria > Actinomycetota > Micropruina)
Projected from a reference pathway through KEGG orthologs, so not all of it need apply to this organism.
Class: Pathway map

This map is essentially the same as map00910 Nitrogen metabolism, but an emphasis here is how chemical compounds are transformed as a biogeochemical cycle and how different microorganisms are involved in specific transformation processes represented by KEGG module M numbers. They include: nitrogen fixation of converting atmospheric nitrogen to ammonia by diazotrophs, such as Rhizobium and Klebsiella, nitrification or oxidation of ammonia to nitrite and nitrate by denitrifying bacteria, such as Nitrosospira, denitrification or reduction of nitrate ultimately to molecular nitrogen by denitrifying bacteria, such as Pseudomonas, dissimilatory nitrate reduction from nitrate to ammonia by many bacteria including Enterobacteria, and annamox or anaerobic ammonium oxidation for conversion of nitrite and ammonium ion directly to molecular nitrogen by certain Planctomycetota. In the nitrogen cycle, eukaryotes are involved only in the energy-consuming assimilatory nitrate reduction. More details of organism groups responsible for each transformation step can be viewed from Taxonomy mapping.

## Denitrification, nitrate => nitrogen (module M00529, partly present)
Step 1: Nitrate => Nitrite. Nitrite + Acceptor + H2O <=> Nitrate + Reduced acceptor (R00798, EC 1.7.99.-). Catalysed by nitrate reductase / nitrite oxidoreductase, alpha subunit: narG (MPLG2_2671); nitrate reductase / nitrite oxidoreductase, beta subunit: narH (MPLG2_2670); nitrate reductase gamma subunit: narI (MPLG2_2668).
Step 2: Nitrite => Nitric oxide. Nitric oxide + H2O + Ferricytochrome c <=> Nitrite + Ferrocytochrome c + H+ (R00783, EC 1.7.2.1). Catalysed by nitrite reductase (NO-forming): MPLG2_2662. Alternatively: Nitric oxide + H2O + Oxidized azurin <=> Nitrite + Reduced azurin + H+ (R00785, EC 1.7.2.1). Catalysed by nitrite reductase (NO-forming): MPLG2_2662.
Step 3: Nitric oxide => Nitrous oxide. Reaction R00294. No gene is listed for this step.
Step 4: Nitrous oxide => Nitrogen. Reaction R02804. No gene is listed for this step.

## Further reactions
Nitrate => Nitrite. Nitrate + Hydroquinone <=> Nitrite + Quinone + H2O (R09497, EC 1.7.5.1). Catalysed by nitrate reductase / nitrite oxidoreductase, alpha subunit: narG; nitrate reductase / nitrite oxidoreductase, beta subunit: narH; nitrate reductase gamma subunit: narI.
